Path2Models BMID000000141008: Phenylpropanoid biosynthesis
Organism: Yersinia enterocolitica serotype O:8 / biotype 1B (strain 8081)
2 reactions and 2 genes.
The model assigns no subsystems; reactions are grouped by the KEGG pathway of their KEGG reaction, so a group may be only a fragment of its pathway. Arrows are two-way because the pipeline did not curate directions.

reaction | equation | compartment | EC | gene rule | PMID
MNXR7145_i: L-phenylalanine ammonia-lyase (trans-cinnamate-forming) | NH4(+) + (2E)-3-phenylprop-2-enoate <-> L-phenylalanine | intracellular | 4.3.1.24, 4.3.1.25, 4.3.1.5 | YE3021 | -
MNXR942_i: beta-D-Glucosyl-2-coumarinate glucohydrolase | H2O + cis-beta-D-glucosyl-2-hydroxycinnamate <-> cis-2-coumarate + D-glucopyranose | intracellular | 3.2.1.21 | YE0969 | -